Glycine, serine and threonine metabolism in Ligilactobacillus salivarius
Subsystem of Lactobacillus salivarius strain KLW004 (Tjmoutinho/Lactobacillus), a genome-scale metabolic model of Ligilactobacillus salivarius. It holds 17 reactions and 24 genes.
The model file names no subsystems; reactions are grouped by the subsystem or pathway that their identifiers have in BiGG, VMH, KEGG or MetaCyc, so a group may be only a fragment of its pathway.

- ATP + L-Aspartate <=> ADP + 4-Phospho-L-aspartate in the cytosol. ATP:L-aspartate 4-phosphotransferase (EC 2.7.2.4), encoded by 1624__SBML_DOT]SBML_DOT__peg_._857.
- NADPH + H+ + 4-Phospho-L-aspartate => NADP + Phosphate + L-Aspartate4-semialdehyde in the cytosol. L-Aspartate-4-semialdehyde:NADP+ oxidoreductase (phosphorylating) (EC 1.2.1.11), encoded by 1624__SBML_DOT]SBML_DOT__peg_._1212 or 1624__SBML_DOT]SBML_DOT__peg_._1212.
- NAD + L-Homoserine <=> NADH + H+ + L-Aspartate4-semialdehyde in the cytosol. L-Homoserine:NAD+ oxidoreductase (EC 1.1.1.3), encoded by 1624__SBML_DOT]SBML_DOT__peg_._2100 or 1624__SBML_DOT]SBML_DOT__peg_._2100.
- NADP + L-Homoserine <=> NADPH + H+ + L-Aspartate4-semialdehyde in the cytosol. L-Homoserine:NADP+ oxidoreductase (EC 1.1.1.3), encoded by 1624__SBML_DOT]SBML_DOT__peg_._2100 or 1624__SBML_DOT]SBML_DOT__peg_._2100.
- ATP + Glycerate <=> ADP + H+ + 3-Phosphoglycerate in the cytosol. ATP:(R)-glycerate 3-phosphotransferase (EC 2.7.1.31), encoded by (1624__SBML_DOT]SBML_DOT__peg_._460 or 1624__SBML_DOT]SBML_DOT__peg_._681) or 1624__SBML_DOT]SBML_DOT__peg_._710.
- NAD + 3-Phosphoglycerate <=> NADH + H+ + 3-Phosphonooxypyruvate in the cytosol. 3-Phospho-D-glycerate:NAD+ 2-oxidoreductase (EC 1.1.1.95), encoded by 1624__SBML_DOT]SBML_DOT__peg_._320 or 1624__SBML_DOT]SBML_DOT__peg_._632.
- 2-Oxoglutarate + phosphoserine <=> L-Glutamate + 3-Phosphonooxypyruvate in the cytosol. 3-Phosphoserine:2-oxoglutarate aminotransferase (EC 2.6.1.52), encoded by 1624__SBML_DOT]SBML_DOT__peg_._631.
- ATP + L-Homoserine <=> ADP + H+ + O-Phospho-L-homoserine in the cytosol. ATP:L-homoserine O-phosphotransferase (EC 2.7.1.39), encoded by 1624__SBML_DOT]SBML_DOT__peg_._2101.
- H2O + O-Phospho-L-homoserine => Phosphate + L-Threonine in the cytosol. O-phospho-L-homoserine phosphate-lyase (adding water;L-threonine-forming) (EC 4.2.3.1, 4.2.99.2), encoded by 1624__SBML_DOT]SBML_DOT__peg_._2098.
- Glycine + L-Arginine <=> Ornithine + Glycocyamine in the cytosol. L-Arginine:glycine amidinotransferase (EC 2.1.4.1), encoded by 1624__SBML_DOT]SBML_DOT__peg_._153 or 1624__SBML_DOT]SBML_DOT__peg_._411.
- NADP + Choline <=> NADPH + H+ + Betaine aldehyde in the cytosol. rxn12191 (EC 1.1.1.-, 1.1.1.1), encoded by 1624__SBML_DOT]SBML_DOT__peg_._136 or 1624__SBML_DOT]SBML_DOT__peg_._1944 or 1624__SBML_DOT]SBML_DOT__peg_._267 or 1624__SBML_DOT]SBML_DOT__peg_._663.
- NAD + Choline <=> NADH + H+ + Betaine aldehyde in the cytosol. choline dehydrogenase (EC 1.1.1.1), encoded by 1624__SBML_DOT]SBML_DOT__peg_._136 or 1624__SBML_DOT]SBML_DOT__peg_._1944 or 1624__SBML_DOT]SBML_DOT__peg_._267 or 1624__SBML_DOT]SBML_DOT__peg_._663.
- H2O + Cystathionine => NH3 + L-Cysteine + 2-Oxobutyrate in the cytosol. L-cystathionine cysteine-lyase (deaminating; 2-oxobutanoate-forming) (EC 4.4.1.1), encoded by 1624__SBML_DOT]SBML_DOT__peg_._1656 or 1624__SBML_DOT]SBML_DOT__peg_._752.
- L-Serine + H+ + H2S <=> H2O + L-Cysteine in the cytosol. L-serine hydro-lyase (adding hydrogen sulfide, L-cysteine-forming) (EC 4.2.1.22), encoded by 1624__SBML_DOT]SBML_DOT__peg_._1655.
- L-Serine => NH3 + Pyruvate in the cytosol. L-serine ammonia-lyase (EC 4.2.1.13, 4.3.1.17, 4.3.1.19), encoded by 1624__SBML_DOT]SBML_DOT__peg_._252 and 1624__SBML_DOT]SBML_DOT__peg_._253.
- H2O + Glycine + 5-10-Methylenetetrahydrofolate <=> L-Serine + Tetrahydrofolate in the cytosol. 5,10-Methylenetetrahydrofolate:glycine hydroxymethyltransferase (EC 2.1.2.1), encoded by 1624__SBML_DOT]SBML_DOT__peg_._1129.
- Tetrahydrofolate + S-Aminomethyldihydrolipoylprotein => NH3 + 5-10-Methylenetetrahydrofolate + Dihydrolipolprotein in the cytosol. S-aminomethyldihydrolipoylprotein:(6S)-tetrahydrofolate aminomethyltransferase (ammonia-forming) (EC 2.1.2.10), encoded by 1624__SBML_DOT]SBML_DOT__peg_._1515.